Pathway: Benzoate degradation - Leclercia sp. LSNIH3
KEGG pathway leh00362
Organism: Leclercia sp. LSNIH3 (Prokaryotes > Bacteria > Enterobacteria > Leclercia)
Projected from a reference pathway through KEGG orthologs, so not all of it need apply to this organism.
Class: Metabolism > Xenobiotics biodegradation and metabolism

[Catechol ortho-cleavage, catechol => 3-oxoadipate (module M00568, complete in this genome)]
Step 1: Catechol => cis,cis-Muconate. Catechol + Oxygen <=> cis,cis-Muconate (R00817, EC 1.13.11.1). Catalysed by catechol 1,2-dioxygenase: catA (C3F35_21300).
Step 2: cis,cis-Muconate <=> (S)-5-Oxo-2,5-dihydrofuran-2-acetate (R06989, EC 5.5.1.1). Catalysed by muconate cycloisomerase: C3F35_21290.
Step 3: (S)-5-Oxo-2,5-dihydrofuran-2-acetate <=> 2-Oxo-2,3-dihydrofuran-5-acetate (R06990, EC 5.3.3.4). Catalysed by muconolactone D-isomerase: catC (C3F35_21295).
Step 4: 2-Oxo-2,3-dihydrofuran-5-acetate => 3-Oxoadipate. 2-Oxo-2,3-dihydrofuran-5-acetate + H2O <=> 3-Oxoadipate (R02991, EC 3.1.1.24). Catalysed by 3-oxoadipate enol-lactonase: pcaD (C3F35_21285).

[Further reactions]
  Cyclohexane-1-carboxylate => trans-4-Hydroxycyclohexanecarboxylate. Cyclohexane-1-carboxylate + 2 Reduced ferredoxin + Oxygen + 2 H+ <=> trans-4-Hydroxycyclohexanecarboxylate + 2 Oxidized ferredoxin + H2O (R13327, EC 1.14.15.40). Catalysed by ferredoxin, 2Fe-2S: fdx (C3F35_17820).
  2-Hydroxymuconate <=> gamma-Oxalocrotonate (R03966, EC 5.3.2.6). Catalysed by 4-oxalocrotonate tautomerase: C3F35_00030.
  3-Oxoadipate => 3-Oxoadipyl-CoA. Succinyl-CoA + 3-Oxoadipate <=> Succinate + 3-Oxoadipyl-CoA (R02990, EC 2.8.3.6). Catalysed by 3-oxoadipate CoA-transferase, alpha subunit: C3F35_21275; 3-oxoadipate CoA-transferase, beta subunit: C3F35_21280.
  3-Oxoadipyl-CoA => Succinyl-CoA + Acetyl-CoA. Succinyl-CoA + Acetyl-CoA <=> CoA + 3-Oxoadipyl-CoA (R00829, EC 2.3.1.16). Catalysed by acetyl-CoA acyltransferase: fadA (C3F35_12910), fadI (C3F35_18740).
  2-Carboxy-2,5-dihydro-5-oxofuran-2-acetate <=> 2-Oxo-2,3-dihydrofuran-5-acetate. 2-Carboxy-2,5-dihydro-5-oxofuran-2-acetate <=> 2-Oxo-2,3-dihydrofuran-5-acetate + CO2 (R03470, EC 4.1.1.44). Catalysed by 4-carboxymuconolactone decarboxylase: C3F35_03400.
  3-Hydroxypimeloyl-CoA => 3-Oxopimeloyl-CoA. 3-Hydroxypimeloyl-CoA + NAD+ <=> 3-Oxopimeloyl-CoA + NADH + H+ (R05305, EC 1.1.1.35). Catalysed by 3-hydroxyacyl-CoA dehydrogenase / enoyl-CoA hydratase / 3-hydroxybutyryl-CoA epimerase: fadJ (C3F35_18745); 3-hydroxyacyl-CoA dehydrogenase / enoyl-CoA hydratase / 3-hydroxybutyryl-CoA epimerase / enoyl-CoA isomerase: fadB (C3F35_12915).
  3-Oxopimeloyl-CoA => Glutaryl-CoA. 3-Oxopimeloyl-CoA + CoA <=> Glutaryl-CoA + Acetyl-CoA (R05586, EC 2.3.1.16). Catalysed by acetyl-CoA acyltransferase: fadA, fadI.
  Crotonoyl-CoA => (S)-3-Hydroxybutanoyl-CoA. (S)-3-Hydroxybutanoyl-CoA <=> Crotonoyl-CoA + H2O (R03026, EC 4.2.1.17). Catalysed by enoyl-CoA hydratase: C3F35_22330; 3-hydroxyacyl-CoA dehydrogenase / enoyl-CoA hydratase / 3-hydroxybutyryl-CoA epimerase: fadJ; 3-hydroxyacyl-CoA dehydrogenase / enoyl-CoA hydratase / 3-hydroxybutyryl-CoA epimerase / enoyl-CoA isomerase: fadB.
  (S)-3-Hydroxybutanoyl-CoA => Acetoacetyl-CoA. (S)-3-Hydroxybutanoyl-CoA + NADP+ <=> Acetoacetyl-CoA + NADPH + H+ (R01976, EC 1.1.1.157). Catalysed by 3-hydroxybutyryl-CoA dehydrogenase: paaC (C3F35_22340).
  Acetoacetyl-CoA => Acetyl-CoA. 2 Acetyl-CoA <=> CoA + Acetoacetyl-CoA (R00238, EC 2.3.1.16, 2.3.1.9). Catalysed by acetyl-CoA C-acetyltransferase: C3F35_16060; acetyl-CoA acyltransferase: fadA, fadI.

[Modules complete in this genome]
  Catechol ortho-cleavage, catechol => 3-oxoadipate (M00568)
